A KEGG organism pathway
Organism: Pseudomonas lijiangensis (Prokaryotes > Bacteria > other Gammaproteobacteria > Pseudomonas)
The steps and any description are KEGG's general ones. This genome's genes are matched to them by orthology.

Reaction sequence 1
Step 1: D-Fructose 6-phosphate => D-Glucosamine 6-phosphate. L-Glutamine + D-Fructose 6-phosphate <=> L-Glutamate + D-Glucosamine 6-phosphate (R00768, EC 2.6.1.16). Catalysed by glutamine---fructose-6-phosphate transaminase (isomerizing): glmS (KQP88_25065).
Step 2: D-Glucosamine 6-phosphate => alpha-D-Glucosamine 1-phosphate. alpha-D-Glucosamine 1-phosphate <=> D-Glucosamine 6-phosphate (R02060, EC 5.4.2.10). Catalysed by phosphoglucosamine mutase: glmM (KQP88_03805).
Step 3: alpha-D-Glucosamine 1-phosphate => N-Acetyl-alpha-D-glucosamine 1-phosphate. Acetyl-CoA + alpha-D-Glucosamine 1-phosphate <=> CoA + N-Acetyl-alpha-D-glucosamine 1-phosphate (R05332, EC 2.3.1.157). Catalysed by bifunctional UDP-N-acetylglucosamine pyrophosphorylase / glucosamine-1-phosphate N-acetyltransferase: glmU (KQP88_25075).
Step 4: N-Acetyl-alpha-D-glucosamine 1-phosphate => UDP-N-acetyl-alpha-D-glucosamine. UTP + N-Acetyl-alpha-D-glucosamine 1-phosphate <=> Diphosphate + UDP-N-acetyl-alpha-D-glucosamine (R00416, EC 2.7.7.23). Catalysed by bifunctional UDP-N-acetylglucosamine pyrophosphorylase / glucosamine-1-phosphate N-acetyltransferase: glmU.
Step 5: UDP-N-acetyl-alpha-D-glucosamine => UDP-N-acetyl-3-(1-carboxyvinyl)-D-glucosamine. Phosphoenolpyruvate + UDP-N-acetyl-alpha-D-glucosamine <=> UDP-N-acetyl-3-(1-carboxyvinyl)-D-glucosamine + Orthophosphate (R00660, EC 2.5.1.7). Catalysed by UDP-N-acetylglucosamine 1-carboxyvinyltransferase: murA (KQP88_20175).
Step 6: UDP-N-acetyl-3-(1-carboxyvinyl)-D-glucosamine => UDP-N-acetylmuramate. UDP-N-acetylmuramate + NAD+ <=> UDP-N-acetyl-3-(1-carboxyvinyl)-D-glucosamine + NADH + H+ (R03191, EC 1.3.1.98). Catalysed by UDP-N-acetylmuramate dehydrogenase: murB (KQP88_16550). Alternatively: UDP-N-acetylmuramate + NADP+ <=> UDP-N-acetyl-3-(1-carboxyvinyl)-D-glucosamine + NADPH + H+ (R03192, EC 1.3.1.98). Catalysed by UDP-N-acetylmuramate dehydrogenase: murB.

Reaction sequence 2
Step 1: D-Fructose 6-phosphate <=> D-Mannose 6-phosphate. D-Mannose 6-phosphate <=> D-Fructose 6-phosphate (R00772, EC 5.3.1.8). Catalysed by mannose-1-phosphate guanylyltransferase / mannose-6-phosphate isomerase: KQP88_04800, KQP88_15200.
Step 2: D-Mannose 6-phosphate <=> D-Mannose 1-phosphate (R01818, EC 5.4.2.8). Catalysed by phosphomannomutase / phosphoglucomutase: KQP88_00725.
Step 3: D-Mannose 1-phosphate => GDP-mannose. GTP + D-Mannose 1-phosphate <=> Diphosphate + GDP-mannose (R00885, EC 2.7.7.13). Catalysed by mannose-1-phosphate guanylyltransferase / mannose-6-phosphate isomerase: KQP88_04800, KQP88_15200.
Step 4: GDP-mannose => GDP-4-dehydro-6-deoxy-D-mannose. GDP-mannose <=> GDP-4-dehydro-6-deoxy-D-mannose + H2O (R00888, EC 4.2.1.47). Catalysed by GDPmannose 4,6-dehydratase: gmd (KQP88_00695).
Step 5: GDP-4-dehydro-6-deoxy-D-mannose => GDP-4-amino-4,6-dideoxy-alpha-D-mannose. GDP-4-amino-4,6-dideoxy-alpha-D-mannose + 2-Oxoglutarate <=> GDP-4-dehydro-6-deoxy-D-mannose + L-Glutamate (R10460, EC 2.6.1.102). Catalysed by perosamine synthetase: KQP88_09150, KQP88_09160.

Reaction sequence 3
Step 1: D-Ribulose 5-phosphate => D-Arabinose 5-phosphate. D-Arabinose 5-phosphate <=> D-Ribulose 5-phosphate (R01530, EC 5.3.1.13). Catalysed by arabinose-5-phosphate isomerase: KQP88_20210.
Step 2: D-Arabinose 5-phosphate => 3-Deoxy-D-manno-octulosonate 8-phosphate. 3-Deoxy-D-manno-octulosonate 8-phosphate + Orthophosphate <=> Phosphoenolpyruvate + D-Arabinose 5-phosphate + H2O (R03254, EC 2.5.1.55). Catalysed by 2-dehydro-3-deoxyphosphooctonate aldolase (KDO 8-P synthase): kdsA (KQP88_06170).
Step 3: 3-Deoxy-D-manno-octulosonate 8-phosphate => 3-Deoxy-D-manno-octulosonate. 3-Deoxy-D-manno-octulosonate 8-phosphate + H2O <=> 3-Deoxy-D-manno-octulosonate + Orthophosphate (R03350, EC 3.1.3.45). Catalysed by 3-deoxy-D-manno-octulosonate 8-phosphate phosphatase (KDO 8-P phosphatase): kdsB (KQP88_13280).
Step 4: 3-Deoxy-D-manno-octulosonate => CMP-3-deoxy-D-manno-octulosonate. CTP + 3-Deoxy-D-manno-octulosonate <=> Diphosphate + CMP-3-deoxy-D-manno-octulosonate (R03351, EC 2.7.7.38). Catalysed by 3-deoxy-manno-octulosonate cytidylyltransferase (CMP-KDO synthetase): kdsB, kdsB (KQP88_16555).

Reaction sequence 4
Step 1: D-Glucose 1-phosphate => dTDP-glucose. dTTP + D-Glucose 1-phosphate <=> Diphosphate + dTDP-glucose (R02328, EC 2.7.7.24). Catalysed by glucose-1-phosphate thymidylyltransferase: rfbA (KQP88_04185), rfbA (KQP88_24260).
Step 2: dTDP-glucose => dTDP-4-oxo-6-deoxy-D-glucose. dTDP-glucose <=> dTDP-4-oxo-6-deoxy-D-glucose + H2O (R06513, EC 4.2.1.46). Catalysed by dTDP-glucose 4,6-dehydratase: rfbB (KQP88_04195), rfbB (KQP88_24255).
Step 3: dTDP-4-oxo-6-deoxy-D-glucose <=> dTDP-4-dehydro-beta-L-rhamnose (R06514, EC 5.1.3.13). Catalysed by dTDP-4-dehydrorhamnose 3,5-epimerase: rfbC (KQP88_24265).
Step 4: dTDP-4-dehydro-beta-L-rhamnose => dTDP-L-rhamnose. dTDP-L-rhamnose + NADP+ <=> dTDP-4-dehydro-beta-L-rhamnose + NADPH + H+ (R02777, EC 1.1.1.133). Catalysed by dTDP-4-dehydrorhamnose reductase: rfbD (KQP88_04190), KQP88_21670.

Reaction sequence 5
Step 1: UDP-N-acetyl-alpha-D-glucosamine => UDP-2-acetamido-2,6-dideoxy-beta-L-arabino-hexos-4-ulose. UDP-N-acetyl-alpha-D-glucosamine <=> UDP-2-acetamido-2,6-dideoxy-beta-L-arabino-hexos-4-ulose + H2O (R09697, EC 4.2.1.115). Catalysed by UDP-N-acetylglucosamine 4,6-dehydratase: KQP88_19085.
Step 2: UDP-2-acetamido-2,6-dideoxy-beta-L-arabino-hexos-4-ulose <=> UDP-2-acetamido-2,6-dideoxy-beta-L-lyxo-4-hexulose (R12553, EC 1.1.1.367). Catalysed by UDP-2-acetamido-2,6-beta-L-arabino-hexul-4-ose reductase: KQP88_19080.
Step 3: UDP-2-acetamido-2,6-dideoxy-beta-L-lyxo-4-hexulose => UDP-2-acetamido-2,6-dideoxy-beta-L-talose. UDP-2-acetamido-2,6-dideoxy-beta-L-lyxo-4-hexulose + NADPH + H+ <=> UDP-2-acetamido-2,6-dideoxy-beta-L-talose + NADP+ (R12552, EC 1.1.1.367). Catalysed by UDP-2-acetamido-2,6-beta-L-arabino-hexul-4-ose reductase: KQP88_19080.
Step 4: UDP-2-acetamido-2,6-dideoxy-beta-L-talose <=> UDP-N-acetyl-beta-L-fucosamine (R10676, EC 5.1.3.28). Catalysed by UDP-N-acetyl-L-fucosamine synthase: wecB (KQP88_19075).

Reaction sequence 6
Step 1: 1,6-Anhydro-N-acetyl-beta-muramate => N-Acetylmuramic acid 6-phosphate. ATP + 1,6-Anhydro-N-acetyl-beta-muramate + H2O <=> ADP + N-Acetylmuramic acid 6-phosphate (R12755, EC 2.7.1.170). Catalysed by anhydro-N-acetylmuramic acid kinase: KQP88_22005.
Step 2: N-Acetylmuramic acid 6-phosphate => N-Acetylmuramate. N-Acetylmuramic acid 6-phosphate + H2O <=> N-Acetylmuramate + Orthophosphate (R11785, EC 3.1.3.105). Catalysed by N-acetyl-D-muramate 6-phosphate phosphatase: mupP (KQP88_17800).
Step 3: N-Acetylmuramate => N-Acetylmuramic acid alpha-1-phosphate. N-Acetylmuramate + ATP <=> N-Acetylmuramic acid alpha-1-phosphate + ADP (R11024, EC 2.7.1.221). Catalysed by N-acetylmuramate 1-kinase: KQP88_03065.
Step 4: N-Acetylmuramic acid alpha-1-phosphate => UDP-N-acetylmuramate. N-Acetylmuramic acid alpha-1-phosphate + UTP <=> UDP-N-acetylmuramate + Diphosphate (R11025, EC 2.7.7.99). Catalysed by N-acetyl-alpha-D-muramate 1-phosphate uridylyltransferase: KQP88_03070.

Reaction sequence 7
Step 1: alpha-D-Glucose => alpha-D-Glucose 6-phosphate. ATP + alpha-D-Glucose <=> ADP + alpha-D-Glucose 6-phosphate (R01786, EC 2.7.1.2). Catalysed by glucokinase: KQP88_05070.
Step 2: alpha-D-Glucose 6-phosphate => D-Glucose 1-phosphate. D-Glucose 1-phosphate <=> alpha-D-Glucose 6-phosphate (R00959, EC 5.4.2.2). Catalysed by phosphoglucomutase: pgm (KQP88_13520); phosphomannomutase / phosphoglucomutase: KQP88_00725.
Step 3: D-Glucose 1-phosphate => UDP-glucose. UTP + D-Glucose 1-phosphate <=> Diphosphate + UDP-glucose (R00289, EC 2.7.7.9). Catalysed by UTP--glucose-1-phosphate uridylyltransferase: galU (KQP88_11005).

Reaction sequence 8
Step 1: UDP-N-acetyl-alpha-D-glucosamine => UDP-2-acetamido-4-dehydro-2,6-dideoxyglucose. UDP-N-acetyl-alpha-D-glucosamine <=> UDP-2-acetamido-4-dehydro-2,6-dideoxyglucose + H2O (R10266, EC 4.2.1.135). Catalysed by UDP-N-acetylglucosamine 4,6-dehydratase: KQP88_17730, KQP88_19060.
Step 2: UDP-2-acetamido-4-dehydro-2,6-dideoxyglucose => UDP-2-acetamido-2,6-dideoxy-alpha-D-glucose. UDP-2-acetamido-4-dehydro-2,6-dideoxyglucose + NADPH + H+ <=> UDP-2-acetamido-2,6-dideoxy-alpha-D-glucose + NADP+ (R12556, EC 1.1.1.426). Catalysed by UDP-N-acetyl-alpha-D-quinovosamine dehydrogenase: KQP88_19065. Alternatively: UDP-2-acetamido-4-dehydro-2,6-dideoxyglucose + NADH + H+ <=> UDP-2-acetamido-2,6-dideoxy-alpha-D-glucose + NAD+ (R12760, EC 1.1.1.426). Catalysed by UDP-N-acetyl-alpha-D-quinovosamine dehydrogenase: KQP88_19065.

Reaction sequence 9
Step 1: GDP-mannose => GDP-4-dehydro-6-deoxy-D-mannose. Reaction R00888 (gmd), as in step 4 of reaction sequence 2.
Step 2: GDP-4-dehydro-6-deoxy-D-mannose => GDP-6-deoxy-D-mannose. GDP-6-deoxy-D-mannose + NAD+ <=> GDP-4-dehydro-6-deoxy-D-mannose + NADH + H+ (R03397, EC 1.1.1.281). Catalysed by GDP-4-dehydro-6-deoxy-D-mannose reductase: KQP88_00690. Alternatively: GDP-6-deoxy-D-mannose + NADP+ <=> GDP-4-dehydro-6-deoxy-D-mannose + NADPH + H+ (R03399, EC 1.1.1.281). Catalysed by GDP-4-dehydro-6-deoxy-D-mannose reductase: KQP88_00690.

Reaction sequence 10
Step 1: UDP-glucose <=> UDP-alpha-D-galactose (R00291, EC 5.1.3.2). Catalysed by UDP-glucose 4-epimerase: galE (KQP88_07280), KQP88_21665.
Step 2: UDP-alpha-D-galactose <=> UDP-alpha-D-galactofuranose (R00505, EC 5.4.99.9). Catalysed by UDP-galactopyranose mutase: glf (KQP88_07290).

Reaction sequence 11 (genes listed for only part of it)
Step 1: Sedoheptulose 7-phosphate <=> D-glycero-beta-D-manno-Heptose 7-phosphate (R05645, EC 5.3.1.28). Catalysed by D-sedoheptulose 7-phosphate isomerase: KQP88_20065.
Step 2: D-glycero-beta-D-manno-Heptose 7-phosphate => D-glycero-beta-D-manno-Heptose 1,7-bisphosphate. ATP + D-glycero-beta-D-manno-Heptose 7-phosphate <=> ADP + D-glycero-beta-D-manno-Heptose 1,7-bisphosphate (R05646, EC 2.7.1.167). Catalysed by D-beta-D-heptose 7-phosphate kinase / D-beta-D-heptose 1-phosphate adenosyltransferase: hldE (KQP88_02575).
Step 3: D-glycero-beta-D-manno-Heptose 1,7-bisphosphate => D-glycero-beta-D-manno-Heptose 1-phosphate. D-glycero-beta-D-manno-Heptose 1,7-bisphosphate + H2O <=> D-glycero-beta-D-manno-Heptose 1-phosphate + Orthophosphate (R05647, EC 3.1.3.82). Catalysed by D-glycero-D-manno-heptose 1,7-bisphosphate phosphatase: gmhB (KQP88_00045).
Step 4: D-glycero-beta-D-manno-Heptose 1-phosphate => ADP-D-glycero-beta-D-manno-heptose. ATP + D-glycero-beta-D-manno-Heptose 1-phosphate <=> Diphosphate + ADP-D-glycero-beta-D-manno-heptose (R05644, EC 2.7.7.70). Catalysed by D-beta-D-heptose 7-phosphate kinase / D-beta-D-heptose 1-phosphate adenosyltransferase: hldE.
Step 5: ADP-D-glycero-beta-D-manno-heptose => ADP-L-glycero-beta-D-manno-heptose. Reaction R05176. No gene is listed for this step.

Reaction sequence 12 (genes listed for only part of it)
Step 1: Sedoheptulose 7-phosphate <=> D-glycero-alpha-D-manno-Heptose 7-phosphate (R09769, EC 5.3.1.28). Catalysed by D-sedoheptulose 7-phosphate isomerase: KQP88_20065.
Step 2: D-glycero-alpha-D-manno-Heptose 7-phosphate => D-glycero-alpha-D-manno-Heptose 1,7-bisphosphate. Reaction R09770. No gene is listed for this step.
Step 3: D-glycero-alpha-D-manno-Heptose 1,7-bisphosphate => D-glycero-alpha-D-manno-Heptose 1-phosphate. D-glycero-alpha-D-manno-Heptose 1,7-bisphosphate + H2O <=> D-glycero-alpha-D-manno-Heptose 1-phosphate + Orthophosphate (R09771, EC 3.1.3.83). Catalysed by D-glycero-D-manno-heptose 1,7-bisphosphate phosphatase: gmhB.
Step 4: D-glycero-alpha-D-manno-Heptose 1-phosphate => GDP-D-glycero-alpha-D-manno-heptose. Reaction R09772. No gene is listed for this step.

Further reactions
- CDP-4-dehydro-6-deoxy-D-glucose => CDP-4-dehydro-3,6-dideoxy-D-glucose. CDP-4-dehydro-3,6-dideoxy-D-glucose + NAD+ + H2O <=> CDP-4-dehydro-6-deoxy-D-glucose + NADH + H+ (R03391, EC 1.17.1.1). Catalysed by CDP-4-dehydro-6-deoxyglucose reductase, E3: KQP88_01165.
- CDP-4-dehydro-6-deoxy-D-glucose => CDP-4-dehydro-3,6-dideoxy-D-glucose. CDP-4-dehydro-3,6-dideoxy-D-glucose + NADP+ + H2O <=> CDP-4-dehydro-6-deoxy-D-glucose + NADPH + H+ (R03392, EC 1.17.1.1). Catalysed by CDP-4-dehydro-6-deoxyglucose reductase, E3: KQP88_01165.
- UDP-glucose => UDP-glucuronate. UDP-glucose + H2O + 2 NAD+ <=> UDP-glucuronate + 2 NADH + 2 H+ (R00286, EC 1.1.1.22). Catalysed by UDPglucose 6-dehydrogenase: KQP88_11000, KQP88_25030.
- GDP-mannose => GDP-D-mannuronate. GDP-mannose + H2O + 2 NAD+ <=> GDP-D-mannuronate + 2 NADH + 2 H+ (R00880, EC 1.1.1.132). Catalysed by GDP-mannose 6-dehydrogenase: KQP88_04855.
- alpha-D-Glucose 6-phosphate <=> D-Fructose 6-phosphate (R13199, EC 5.3.1.9). Catalysed by glucose-6-phosphate isomerase: pgi (KQP88_03900).
- UDP-L-arabinose <=> UDP-L-arabinofuranose (R09009, EC 5.4.99.9). Catalysed by UDP-galactopyranose mutase: glf.
- N-Acetyl-D-glucosamine => N-Acetyl-alpha-D-glucosamine 1-phosphate. N-Acetyl-D-glucosamine + ATP <=> N-Acetyl-alpha-D-glucosamine 1-phosphate + ADP (R08968, EC 2.7.1.162, 2.7.1.-). Catalysed by N-acetylmuramate 1-kinase: KQP88_03065.
- D-Fructose => D-Fructose 6-phosphate. ATP + D-Fructose <=> ADP + D-Fructose 6-phosphate (R00760, EC 2.7.1.4). Catalysed by fructokinase: KQP88_10625.

Name of this pathway: Biosynthesis of nucleotide sugars - Pseudomonas lijiangensis
KEGG pathway plij01250
Class: Pathway map

Modules complete in this genome
- CMP-KDO biosynthesis, ribulose-5P => CMP-KDO (M00063)
- UDP-Glc biosynthesis, Glc => UDP-Glc (M00549)
- dTDP-L-Rha biosynthesis, Glc-1P => dTDP-L-Rha (M00793)
- UDP-L-FucNAc biosynthesis, UDP-GlcNAc => UDP-L-FucNAc (M00923)
- UDP-GlcNAc biosynthesis, prokaryotes, Fru-6P => UDP-GlcNAc (M00909)
- UDP-MurNAc biosynthesis, Fru-6P => UDP-MurNAc (M00995)
- GDP-D-Rha4N biosynthesis, Fru-6P => GDP-D-Rha4N (M01006)
- UDP-QuiNAc biosynthesis, UDP-GlcNAc => UDP-QuiNAc (M01009)
- UDP-MurNAc biosynthesis, anhMurNAc => UDP-MurNAc (M00996)
- UDP-Galf biosynthesis, UDP-Glc => UDP-Galf (M01004)
- GDP-Man biosynthesis, Fru-6P => GDP-Man (M01000)
- GDP-D-Rha biosynthesis, GDP-Man => GDP-D-Rha (M01018)
